Reactions with no subsystem in Komagataella phaffii GS115 (part 14 of 129)
Subsystem of modelPP_PHO (edkerk/pcSecYeastSpecies), a genome-scale metabolic model of Komagataella phaffii GS115. It holds 18092 reactions and 849 genes.

2304. PAS_chr3_0467_GPI_G6_M8_COPII_GPI_ERGL1C_sec_Sec12p_Sar1p_Shl23p_Lst1p_Emp24p_Erp1p_Erp2p_Erv25p_Bos1p_Bet1p_complex Pre budding complex forming for GPI-anchored proteins (PAS_chr3_0467_COPII_GPI_ERGL1C_sec_Sec12p_Sar1p_Shl23p_Lst1p_Emp24p_Erp1p_Erp2p_Erv25p_Bos1p_Bet1p_complex)
   H2O + GTP + PAS_chr3_0467_GPI_G6_M8 => Phosphate + H+ + GDP + PAS_chr3_0467_GPI_G6_M8_GPI_G1_COP  (endoplasmic reticulum)

2305. PAS chr3 0467 GPI G6 M9 ERAD misfold sec Kar2p complex (PAS_chr3_0467_misfold_ERAD_sec_Kar2p_complex)
   13 ATP + 13 H2O + PAS_chr3_0467_GPI_G6_M9 => 13 ADP + 13 Phosphate + 13 H+ + PAS_chr3_0467_GPI_G6_M9_misf  (endoplasmic reticulum)

2306. PAS chr3 0467 GPI G6 M9 ERAD2B (PAS_chr3_0467_ERAD2B)
   PAS_chr3_0467_GPI_G6_M9_misf => PAS_chr3_0467_GPI_G6_M9_misf_G1  (endoplasmic reticulum)

2307. PAS_chr3_0467_GPI_G6_M9_ER demanosylation_s_ERAD3A_sec_Mns1p_complex (PAS_chr3_0467_ERAD3A_sec_Mns1p_complex)
   H2O + PAS_chr3_0467_GPI_G6_M9_misf_G1 => D-Mannose + PAS_chr3_0467_GPI_G6_M9_misf_G2  (endoplasmic reticulum)

2308. PAS_chr3_0467_GPI_G6_M9_ERNG_FL_NG_Htm1p_Pdi1P complex ER demanosylation (PAS_chr3_0467_ERAD4A_sec_Mnl1p_Pdi1p_complex)
   H2O + PAS_chr3_0467_GPI_G6_M9_misf_G2 => D-Mannose + PAS_chr3_0467_GPI_G6_M9_misf_G3  (endoplasmic reticulum)

2309. PAS chr3 0467 GPI G6 M9 GPImisfoldII (PAS_chr3_0467_ERAD5A)
   H2O + PAS_chr3_0467_GPI_G6_M9_misf_G3 => 6-O-2-O-alpha-D-mannosyl-(1-2)-{alpha-D-mannosyl-2-O-((2-aminoethyl)phosphoryl)-(1-2)-alpha-D-mannosyl-(1-6)-2-O-((2-aminoethyl)phosphoryl)-alpha-D-mannosyl-(1-4)-alpha-D-glucosaminyl}-O-inositol-P-ceramide C (C26) + PAS_chr3_0467_GPI_G6_M9_misf_G4  (endoplasmic reticulum)

2310. PAS_chr3_1236_GPI_GPI transfer using sugar and lipid dispatched from misfolded GPI protein_GPIR_complex (PAS_chr3_1236_GPIRIB_sec_GPIR_complex)
   6-O-2-O-alpha-D-mannosyl-(1-2)-{alpha-D-mannosyl-2-O-((2-aminoethyl)phosphoryl)-(1-2)-alpha-D-mannosyl-(1-6)-2-O-((2-aminoethyl)phosphoryl)-alpha-D-mannosyl-(1-4)-alpha-D-glucosaminyl}-O-inositol-P-ceramide C (C26) + PAS_chr3_1236 => H2O + PAS_chr3_1236_GPI_G6  (endoplasmic reticulum)

2311. PAS chr3 1236 GPI G6 ERAD misfold sec Kar2p complex (PAS_chr3_1236_misfold_ERAD_sec_Kar2p_complex)
   5 ATP + 5 H2O + PAS_chr3_1236_GPI_G6 => 5 ADP + 5 Phosphate + 5 H+ + PAS_chr3_1236_GPI_G6_misf  (endoplasmic reticulum)

2312. PAS chr3 1236 GPI G6 ERAD2B (PAS_chr3_1236_ERAD2B)
   PAS_chr3_1236_GPI_G6_misf => PAS_chr3_1236_GPI_G6_misf_G1  (endoplasmic reticulum)

2313. PAS_chr3_1236_GPI_G6_ER no real function3 (PAS_chr3_1236_ERAD3B)
   PAS_chr3_1236_GPI_G6_misf_G1 => PAS_chr3_1236_GPI_G6_misf_G2  (endoplasmic reticulum)

2314. PAS_chr3_1236_GPI_G6_ER no real function4 (PAS_chr3_1236_ERAD4B)
   PAS_chr3_1236_GPI_G6_misf_G2 => PAS_chr3_1236_GPI_G6_misf_G3  (endoplasmic reticulum)

2315. PAS chr3 1236 GPI G6 GPImisfoldII (PAS_chr3_1236_ERAD5A)
   H2O + PAS_chr3_1236_GPI_G6_misf_G3 => 6-O-2-O-alpha-D-mannosyl-(1-2)-{alpha-D-mannosyl-2-O-((2-aminoethyl)phosphoryl)-(1-2)-alpha-D-mannosyl-(1-6)-2-O-((2-aminoethyl)phosphoryl)-alpha-D-mannosyl-(1-4)-alpha-D-glucosaminyl}-O-inositol-P-ceramide C (C26) + PAS_chr3_1236_GPI_G6_misf_G4  (endoplasmic reticulum)

2316. PAS_chr4_0153_GPI_GPI transfer using sugar and lipid dispatched from misfolded GPI protein_GPIR_complex (PAS_chr4_0153_GPIRIB_sec_GPIR_complex)
   6-O-2-O-alpha-D-mannosyl-(1-2)-{alpha-D-mannosyl-2-O-((2-aminoethyl)phosphoryl)-(1-2)-alpha-D-mannosyl-(1-6)-2-O-((2-aminoethyl)phosphoryl)-alpha-D-mannosyl-(1-4)-alpha-D-glucosaminyl}-O-inositol-P-ceramide C (C26) + PAS_chr4_0153 => H2O + PAS_chr4_0153_GPI_G6  (endoplasmic reticulum)

2317. PAS_chr4_0153_GPI_G6_ERNG_NG_OSTC_complex ER N-glycosylation (PAS_chr4_0153_ERNG_NG_sec_OSTC_complex)
   5 (Glc)3(GlcNAc)2(Man)9(PP-Dol)1 + PAS_chr4_0153_GPI_G6 => 5 Dolichyl phosphate + PAS_chr4_0153_GPI_G6_G3M9  (endoplasmic reticulum)

2318. PAS_chr4_0153_GPI_G6_ERNG_FLI_NG_Cwh41p_complex ER Glycan trimming I (PAS_chr4_0153_ERNG_FLI_NG_sec_Cwh41p_complex)
   5 H2O + PAS_chr4_0153_GPI_G6_G3M9 => 5 D-Glucose + PAS_chr4_0153_GPI_G6_G2M9  (endoplasmic reticulum)

2319. PAS_chr4_0153_GPI_G6_ERNG_FLII_NG_Rot2p_complex ER Glycan trimming II (PAS_chr4_0153_ERNG_FLII_NG_sec_Rot2p_complex)
   5 H2O + PAS_chr4_0153_GPI_G6_G2M9 => 5 D-Glucose + PAS_chr4_0153_GPI_G6_G1M9  (endoplasmic reticulum)

2320. PAS_chr4_0153_GPI_G6_ERNG_FLIII_NG_Rot2p_complex ER Glycan trimming III (PAS_chr4_0153_ERNG_FLIII_NG_sec_Rot2p_complex)
   5 H2O + PAS_chr4_0153_GPI_G6_G1M9 => 5 D-Glucose + PAS_chr4_0153_GPI_G6_M9  (endoplasmic reticulum)

2321. PAS_chr4_0153_GPI_G6_ERNG_FLIV_NG_Mns1p_complex ER demanosylation I (PAS_chr4_0153_ERNG_FLIV_NG_sec_Mns1p_complex)
   5 H2O + PAS_chr4_0153_GPI_G6_M9 => 5 D-Mannose + PAS_chr4_0153_GPI_G6_M8  (endoplasmic reticulum)

2322. PAS_chr4_0153_GPI_G6_M8_COPII_GPI_ERGL1C_sec_Sec12p_Sar1p_Sec23p_Sec24p_Emp24p_Erp1p_Erp2p_Erv25p_Bos1p_Bet1p_complex Pre budding complex forming for GPI-anchored proteins (PAS_chr4_0153_COPII_GPI_ERGL1C_sec_Sec12p_Sar1p_Sec23p_Sec24p_Emp24p_Erp1p_Erp2p_Erv25p_Bos1p_Bet1p_complex)
   H2O + GTP + PAS_chr4_0153_GPI_G6_M8 => Phosphate + H+ + GDP + PAS_chr4_0153_GPI_G6_M8_GPI_G1_COP  (endoplasmic reticulum)

2323. PAS_chr4_0153_GPI_G6_M8_COPII_GPI_ERGL1C_sec_Sec12p_Sar1p_Shl23p_Lst1p_Emp24p_Erp1p_Erp2p_Erv25p_Bos1p_Bet1p_complex Pre budding complex forming for GPI-anchored proteins (PAS_chr4_0153_COPII_GPI_ERGL1C_sec_Sec12p_Sar1p_Shl23p_Lst1p_Emp24p_Erp1p_Erp2p_Erv25p_Bos1p_Bet1p_complex)
   H2O + GTP + PAS_chr4_0153_GPI_G6_M8 => Phosphate + H+ + GDP + PAS_chr4_0153_GPI_G6_M8_GPI_G1_COP  (endoplasmic reticulum)

2324. PAS chr4 0153 GPI G6 M9 ERAD misfold sec Kar2p complex (PAS_chr4_0153_misfold_ERAD_sec_Kar2p_complex)
   16 ATP + 16 H2O + PAS_chr4_0153_GPI_G6_M9 => 16 ADP + 16 Phosphate + 16 H+ + PAS_chr4_0153_GPI_G6_M9_misf  (endoplasmic reticulum)

2325. PAS chr4 0153 GPI G6 M9 ERAD2B (PAS_chr4_0153_ERAD2B)
   PAS_chr4_0153_GPI_G6_M9_misf => PAS_chr4_0153_GPI_G6_M9_misf_G1  (endoplasmic reticulum)

2326. PAS_chr4_0153_GPI_G6_M9_ER demanosylation_s_ERAD3A_sec_Mns1p_complex (PAS_chr4_0153_ERAD3A_sec_Mns1p_complex)
   5 H2O + PAS_chr4_0153_GPI_G6_M9_misf_G1 => 5 D-Mannose + PAS_chr4_0153_GPI_G6_M9_misf_G2  (endoplasmic reticulum)

2327. PAS_chr4_0153_GPI_G6_M9_ERNG_FL_NG_Htm1p_Pdi1P complex ER demanosylation (PAS_chr4_0153_ERAD4A_sec_Mnl1p_Pdi1p_complex)
   5 H2O + PAS_chr4_0153_GPI_G6_M9_misf_G2 => 5 D-Mannose + PAS_chr4_0153_GPI_G6_M9_misf_G3  (endoplasmic reticulum)

2328. PAS chr4 0153 GPI G6 M9 GPImisfoldII (PAS_chr4_0153_ERAD5A)
   H2O + PAS_chr4_0153_GPI_G6_M9_misf_G3 => 6-O-2-O-alpha-D-mannosyl-(1-2)-{alpha-D-mannosyl-2-O-((2-aminoethyl)phosphoryl)-(1-2)-alpha-D-mannosyl-(1-6)-2-O-((2-aminoethyl)phosphoryl)-alpha-D-mannosyl-(1-4)-alpha-D-glucosaminyl}-O-inositol-P-ceramide C (C26) + PAS_chr4_0153_GPI_G6_M9_misf_G4  (endoplasmic reticulum)

2329. PAS_chr4_0610_GPI_GPI transfer using sugar and lipid dispatched from misfolded GPI protein_GPIR_complex (PAS_chr4_0610_GPIRIB_sec_GPIR_complex)
   6-O-2-O-alpha-D-mannosyl-(1-2)-{alpha-D-mannosyl-2-O-((2-aminoethyl)phosphoryl)-(1-2)-alpha-D-mannosyl-(1-6)-2-O-((2-aminoethyl)phosphoryl)-alpha-D-mannosyl-(1-4)-alpha-D-glucosaminyl}-O-inositol-P-ceramide C (C26) + PAS_chr4_0610 => H2O + PAS_chr4_0610_GPI_G6  (endoplasmic reticulum)

2330. PAS chr4 0610 GPI G6 ERAD misfold sec Kar2p complex (PAS_chr4_0610_misfold_ERAD_sec_Kar2p_complex)
   8 ATP + 8 H2O + PAS_chr4_0610_GPI_G6 => 8 ADP + 8 Phosphate + 8 H+ + PAS_chr4_0610_GPI_G6_misf  (endoplasmic reticulum)

2331. PAS chr4 0610 GPI G6 ERAD2B (PAS_chr4_0610_ERAD2B)
   PAS_chr4_0610_GPI_G6_misf => PAS_chr4_0610_GPI_G6_misf_G1  (endoplasmic reticulum)

2332. PAS_chr4_0610_GPI_G6_ER no real function3 (PAS_chr4_0610_ERAD3B)
   PAS_chr4_0610_GPI_G6_misf_G1 => PAS_chr4_0610_GPI_G6_misf_G2  (endoplasmic reticulum)

2333. PAS_chr4_0610_GPI_G6_ER no real function4 (PAS_chr4_0610_ERAD4B)
   PAS_chr4_0610_GPI_G6_misf_G2 => PAS_chr4_0610_GPI_G6_misf_G3  (endoplasmic reticulum)

2334. PAS chr4 0610 GPI G6 GPImisfoldII (PAS_chr4_0610_ERAD5A)
   H2O + PAS_chr4_0610_GPI_G6_misf_G3 => 6-O-2-O-alpha-D-mannosyl-(1-2)-{alpha-D-mannosyl-2-O-((2-aminoethyl)phosphoryl)-(1-2)-alpha-D-mannosyl-(1-6)-2-O-((2-aminoethyl)phosphoryl)-alpha-D-mannosyl-(1-4)-alpha-D-glucosaminyl}-O-inositol-P-ceramide C (C26) + PAS_chr4_0610_GPI_G6_misf_G4  (endoplasmic reticulum)

2335. PAS_chr4_0953_GPI_GPI transfer using sugar and lipid dispatched from misfolded GPI protein_GPIR_complex (PAS_chr4_0953_GPIRIB_sec_GPIR_complex)
   6-O-2-O-alpha-D-mannosyl-(1-2)-{alpha-D-mannosyl-2-O-((2-aminoethyl)phosphoryl)-(1-2)-alpha-D-mannosyl-(1-6)-2-O-((2-aminoethyl)phosphoryl)-alpha-D-mannosyl-(1-4)-alpha-D-glucosaminyl}-O-inositol-P-ceramide C (C26) + PAS_chr4_0953 => H2O + PAS_chr4_0953_GPI_G6  (endoplasmic reticulum)

2336. PAS chr4 0953 GPI G6 ERAD misfold sec Kar2p complex (PAS_chr4_0953_misfold_ERAD_sec_Kar2p_complex)
   3 ATP + 3 H2O + PAS_chr4_0953_GPI_G6 => 3 ADP + 3 Phosphate + 3 H+ + PAS_chr4_0953_GPI_G6_misf  (endoplasmic reticulum)

2337. PAS chr4 0953 GPI G6 ERAD2B (PAS_chr4_0953_ERAD2B)
   PAS_chr4_0953_GPI_G6_misf => PAS_chr4_0953_GPI_G6_misf_G1  (endoplasmic reticulum)

2338. PAS_chr4_0953_GPI_G6_ER no real function3 (PAS_chr4_0953_ERAD3B)
   PAS_chr4_0953_GPI_G6_misf_G1 => PAS_chr4_0953_GPI_G6_misf_G2  (endoplasmic reticulum)

2339. PAS_chr4_0953_GPI_G6_ER no real function4 (PAS_chr4_0953_ERAD4B)
   PAS_chr4_0953_GPI_G6_misf_G2 => PAS_chr4_0953_GPI_G6_misf_G3  (endoplasmic reticulum)

2340. PAS chr4 0953 GPI G6 GPImisfoldII (PAS_chr4_0953_ERAD5A)
   H2O + PAS_chr4_0953_GPI_G6_misf_G3 => 6-O-2-O-alpha-D-mannosyl-(1-2)-{alpha-D-mannosyl-2-O-((2-aminoethyl)phosphoryl)-(1-2)-alpha-D-mannosyl-(1-6)-2-O-((2-aminoethyl)phosphoryl)-alpha-D-mannosyl-(1-4)-alpha-D-glucosaminyl}-O-inositol-P-ceramide C (C26) + PAS_chr4_0953_GPI_G6_misf_G4  (endoplasmic reticulum)

2341. PAS_chr1-1_0437_GPI_GPI transfer using sugar and lipid dispatched from misfolded GPI protein_GPIR_complex (PAS_chr1-1_0437_GPIRIB_sec_GPIR_complex)
   6-O-2-O-alpha-D-mannosyl-(1-2)-{alpha-D-mannosyl-2-O-((2-aminoethyl)phosphoryl)-(1-2)-alpha-D-mannosyl-(1-6)-2-O-((2-aminoethyl)phosphoryl)-alpha-D-mannosyl-(1-4)-alpha-D-glucosaminyl}-O-inositol-P-ceramide C (C26) + PAS_chr1-1_0437 => H2O + PAS_chr1-1_0437_GPI_G6  (endoplasmic reticulum)

2342. PAS chr1-1 0437 GPI G6 ERAD misfold sec Kar2p complex (PAS_chr1-1_0437_misfold_ERAD_sec_Kar2p_complex)
   6 ATP + 6 H2O + PAS_chr1-1_0437_GPI_G6 => 6 ADP + 6 Phosphate + 6 H+ + PAS_chr1-1_0437_GPI_G6_misf  (endoplasmic reticulum)

2343. PAS chr1-1 0437 GPI G6 ERAD2B (PAS_chr1-1_0437_ERAD2B)
   PAS_chr1-1_0437_GPI_G6_misf => PAS_chr1-1_0437_GPI_G6_misf_G1  (endoplasmic reticulum)

2344. PAS_chr1-1_0437_GPI_G6_ER no real function3 (PAS_chr1-1_0437_ERAD3B)
   PAS_chr1-1_0437_GPI_G6_misf_G1 => PAS_chr1-1_0437_GPI_G6_misf_G2  (endoplasmic reticulum)

2345. PAS_chr1-1_0437_GPI_G6_ER no real function4 (PAS_chr1-1_0437_ERAD4B)
   PAS_chr1-1_0437_GPI_G6_misf_G2 => PAS_chr1-1_0437_GPI_G6_misf_G3  (endoplasmic reticulum)

2346. PAS chr1-1 0437 GPI G6 GPImisfoldII (PAS_chr1-1_0437_ERAD5A)
   H2O + PAS_chr1-1_0437_GPI_G6_misf_G3 => 6-O-2-O-alpha-D-mannosyl-(1-2)-{alpha-D-mannosyl-2-O-((2-aminoethyl)phosphoryl)-(1-2)-alpha-D-mannosyl-(1-6)-2-O-((2-aminoethyl)phosphoryl)-alpha-D-mannosyl-(1-4)-alpha-D-glucosaminyl}-O-inositol-P-ceramide C (C26) + PAS_chr1-1_0437_GPI_G6_misf_G4  (endoplasmic reticulum)

2347. PAS_chr1-3_0161_GPI_GPI transfer using sugar and lipid dispatched from misfolded GPI protein_GPIR_complex (PAS_chr1-3_0161_GPIRIB_sec_GPIR_complex)
   6-O-2-O-alpha-D-mannosyl-(1-2)-{alpha-D-mannosyl-2-O-((2-aminoethyl)phosphoryl)-(1-2)-alpha-D-mannosyl-(1-6)-2-O-((2-aminoethyl)phosphoryl)-alpha-D-mannosyl-(1-4)-alpha-D-glucosaminyl}-O-inositol-P-ceramide C (C26) + PAS_chr1-3_0161 => H2O + PAS_chr1-3_0161_GPI_G6  (endoplasmic reticulum)

2348. PAS_chr1-3_0161_GPI_G6_ERNG_NG_OSTC_complex ER N-glycosylation (PAS_chr1-3_0161_ERNG_NG_sec_OSTC_complex)
   (Glc)3(GlcNAc)2(Man)9(PP-Dol)1 + PAS_chr1-3_0161_GPI_G6 => Dolichyl phosphate + PAS_chr1-3_0161_GPI_G6_G3M9  (endoplasmic reticulum)

2349. PAS_chr1-3_0161_GPI_G6_ERNG_FLI_NG_Cwh41p_complex ER Glycan trimming I (PAS_chr1-3_0161_ERNG_FLI_NG_sec_Cwh41p_complex)
   H2O + PAS_chr1-3_0161_GPI_G6_G3M9 => D-Glucose + PAS_chr1-3_0161_GPI_G6_G2M9  (endoplasmic reticulum)

2350. PAS_chr1-3_0161_GPI_G6_ERNG_FLII_NG_Rot2p_complex ER Glycan trimming II (PAS_chr1-3_0161_ERNG_FLII_NG_sec_Rot2p_complex)
   H2O + PAS_chr1-3_0161_GPI_G6_G2M9 => D-Glucose + PAS_chr1-3_0161_GPI_G6_G1M9  (endoplasmic reticulum)

2351. PAS_chr1-3_0161_GPI_G6_ERNG_FLIII_NG_Rot2p_complex ER Glycan trimming III (PAS_chr1-3_0161_ERNG_FLIII_NG_sec_Rot2p_complex)
   H2O + PAS_chr1-3_0161_GPI_G6_G1M9 => D-Glucose + PAS_chr1-3_0161_GPI_G6_M9  (endoplasmic reticulum)

2352. PAS_chr1-3_0161_GPI_G6_ERNG_FLIV_NG_Mns1p_complex ER demanosylation I (PAS_chr1-3_0161_ERNG_FLIV_NG_sec_Mns1p_complex)
   H2O + PAS_chr1-3_0161_GPI_G6_M9 => D-Mannose + PAS_chr1-3_0161_GPI_G6_M8  (endoplasmic reticulum)

2353. PAS_chr1-3_0161_GPI_G6_M8_COPII_GPI_ERGL1C_sec_Sec12p_Sar1p_Sec23p_Sec24p_Emp24p_Erp1p_Erp2p_Erv25p_Bos1p_Bet1p_complex Pre budding complex forming for GPI-anchored proteins (PAS_chr1-3_0161_COPII_GPI_ERGL1C_sec_Sec12p_Sar1p_Sec23p_Sec24p_Emp24p_Erp1p_Erp2p_Erv25p_Bos1p_Bet1p_complex)
   H2O + GTP + PAS_chr1-3_0161_GPI_G6_M8 => Phosphate + H+ + GDP + PAS_chr1-3_0161_GPI_G6_M8_GPI_G1_COP  (endoplasmic reticulum)

2354. PAS_chr1-3_0161_GPI_G6_M8_COPII_GPI_ERGL1C_sec_Sec12p_Sar1p_Shl23p_Lst1p_Emp24p_Erp1p_Erp2p_Erv25p_Bos1p_Bet1p_complex Pre budding complex forming for GPI-anchored proteins (PAS_chr1-3_0161_COPII_GPI_ERGL1C_sec_Sec12p_Sar1p_Shl23p_Lst1p_Emp24p_Erp1p_Erp2p_Erv25p_Bos1p_Bet1p_complex)
   H2O + GTP + PAS_chr1-3_0161_GPI_G6_M8 => Phosphate + H+ + GDP + PAS_chr1-3_0161_GPI_G6_M8_GPI_G1_COP  (endoplasmic reticulum)

2355. PAS chr1-3 0161 GPI G6 M9 ERAD misfold sec Kar2p complex (PAS_chr1-3_0161_misfold_ERAD_sec_Kar2p_complex)
   3 ATP + 3 H2O + PAS_chr1-3_0161_GPI_G6_M9 => 3 ADP + 3 Phosphate + 3 H+ + PAS_chr1-3_0161_GPI_G6_M9_misf  (endoplasmic reticulum)

2356. PAS chr1-3 0161 GPI G6 M9 ERAD2B (PAS_chr1-3_0161_ERAD2B)
   PAS_chr1-3_0161_GPI_G6_M9_misf => PAS_chr1-3_0161_GPI_G6_M9_misf_G1  (endoplasmic reticulum)

2357. PAS_chr1-3_0161_GPI_G6_M9_ER demanosylation_s_ERAD3A_sec_Mns1p_complex (PAS_chr1-3_0161_ERAD3A_sec_Mns1p_complex)
   H2O + PAS_chr1-3_0161_GPI_G6_M9_misf_G1 => D-Mannose + PAS_chr1-3_0161_GPI_G6_M9_misf_G2  (endoplasmic reticulum)

2358. PAS_chr1-3_0161_GPI_G6_M9_ERNG_FL_NG_Htm1p_Pdi1P complex ER demanosylation (PAS_chr1-3_0161_ERAD4A_sec_Mnl1p_Pdi1p_complex)
   H2O + PAS_chr1-3_0161_GPI_G6_M9_misf_G2 => D-Mannose + PAS_chr1-3_0161_GPI_G6_M9_misf_G3  (endoplasmic reticulum)

2359. PAS chr1-3 0161 GPI G6 M9 GPImisfoldII (PAS_chr1-3_0161_ERAD5A)
   H2O + PAS_chr1-3_0161_GPI_G6_M9_misf_G3 => 6-O-2-O-alpha-D-mannosyl-(1-2)-{alpha-D-mannosyl-2-O-((2-aminoethyl)phosphoryl)-(1-2)-alpha-D-mannosyl-(1-6)-2-O-((2-aminoethyl)phosphoryl)-alpha-D-mannosyl-(1-4)-alpha-D-glucosaminyl}-O-inositol-P-ceramide C (C26) + PAS_chr1-3_0161_GPI_G6_M9_misf_G4  (endoplasmic reticulum)

2360. PAS_chr1-3_0209_GPI_GPI transfer using sugar and lipid dispatched from misfolded GPI protein_GPIR_complex (PAS_chr1-3_0209_GPIRIB_sec_GPIR_complex)
   6-O-2-O-alpha-D-mannosyl-(1-2)-{alpha-D-mannosyl-2-O-((2-aminoethyl)phosphoryl)-(1-2)-alpha-D-mannosyl-(1-6)-2-O-((2-aminoethyl)phosphoryl)-alpha-D-mannosyl-(1-4)-alpha-D-glucosaminyl}-O-inositol-P-ceramide C (C26) + PAS_chr1-3_0209 => H2O + PAS_chr1-3_0209_GPI_G6  (endoplasmic reticulum)

2361. PAS chr1-3 0209 GPI G6 ERAD misfold sec Kar2p complex (PAS_chr1-3_0209_misfold_ERAD_sec_Kar2p_complex)
   7 ATP + 7 H2O + PAS_chr1-3_0209_GPI_G6 => 7 ADP + 7 Phosphate + 7 H+ + PAS_chr1-3_0209_GPI_G6_misf  (endoplasmic reticulum)

2362. PAS chr1-3 0209 GPI G6 ERAD2B (PAS_chr1-3_0209_ERAD2B)
   PAS_chr1-3_0209_GPI_G6_misf => PAS_chr1-3_0209_GPI_G6_misf_G1  (endoplasmic reticulum)

2363. PAS_chr1-3_0209_GPI_G6_ER no real function3 (PAS_chr1-3_0209_ERAD3B)
   PAS_chr1-3_0209_GPI_G6_misf_G1 => PAS_chr1-3_0209_GPI_G6_misf_G2  (endoplasmic reticulum)

2364. PAS_chr1-3_0209_GPI_G6_ER no real function4 (PAS_chr1-3_0209_ERAD4B)
   PAS_chr1-3_0209_GPI_G6_misf_G2 => PAS_chr1-3_0209_GPI_G6_misf_G3  (endoplasmic reticulum)

2365. PAS chr1-3 0209 GPI G6 GPImisfoldII (PAS_chr1-3_0209_ERAD5A)
   H2O + PAS_chr1-3_0209_GPI_G6_misf_G3 => 6-O-2-O-alpha-D-mannosyl-(1-2)-{alpha-D-mannosyl-2-O-((2-aminoethyl)phosphoryl)-(1-2)-alpha-D-mannosyl-(1-6)-2-O-((2-aminoethyl)phosphoryl)-alpha-D-mannosyl-(1-4)-alpha-D-glucosaminyl}-O-inositol-P-ceramide C (C26) + PAS_chr1-3_0209_GPI_G6_misf_G4  (endoplasmic reticulum)

2366. PAS_chr2-2_0350_GPI_GPI transfer using sugar and lipid dispatched from misfolded GPI protein_GPIR_complex (PAS_chr2-2_0350_GPIRIB_sec_GPIR_complex)
   6-O-2-O-alpha-D-mannosyl-(1-2)-{alpha-D-mannosyl-2-O-((2-aminoethyl)phosphoryl)-(1-2)-alpha-D-mannosyl-(1-6)-2-O-((2-aminoethyl)phosphoryl)-alpha-D-mannosyl-(1-4)-alpha-D-glucosaminyl}-O-inositol-P-ceramide C (C26) + PAS_chr2-2_0350 => H2O + PAS_chr2-2_0350_GPI_G6  (endoplasmic reticulum)

2367. PAS_chr2-2_0350_GPI_G6_OG_EROG_Pmt2p_Pmt5p_Pmt1p_Pmt6p_Pmt4p_complex ER O-glycosylation (PAS_chr2-2_0350_OG_EROG_sec_Pmt2p_Pmt5p_Pmt1p_Pmt6p_Pmt4p_complex)
   Dolichyl phosphate D-mannose + PAS_chr2-2_0350_GPI_G6 => Dolichyl phosphate + PAS_chr2-2_0350_GPI_G6_OG_M1  (endoplasmic reticulum)

2368. PAS chr2-2 0350 GPI G6 OG M1 ERAD misfold sec Kar2p complex (PAS_chr2-2_0350_misfold_ERAD_sec_Kar2p_complex)
   7 ATP + 7 H2O + PAS_chr2-2_0350_GPI_G6_OG_M1 => 7 ADP + 7 Phosphate + 7 H+ + PAS_chr2-2_0350_GPI_G6_OG_M1_misf  (endoplasmic reticulum)

2369. PAS chr2-2 0350 GPI G6 OG M1 ERAD2B (PAS_chr2-2_0350_ERAD2B)
   PAS_chr2-2_0350_GPI_G6_OG_M1_misf => PAS_chr2-2_0350_GPI_G6_OG_M1_misf_G1  (endoplasmic reticulum)

2370. PAS_chr2-2_0350_GPI_G6_OG_M1_ER no real function3 (PAS_chr2-2_0350_ERAD3B)
   PAS_chr2-2_0350_GPI_G6_OG_M1_misf_G1 => PAS_chr2-2_0350_GPI_G6_OG_M1_misf_G2  (endoplasmic reticulum)

2371. PAS_chr2-2_0350_GPI_G6_OG_M1_ER no real function4 (PAS_chr2-2_0350_ERAD4B)
   PAS_chr2-2_0350_GPI_G6_OG_M1_misf_G2 => PAS_chr2-2_0350_GPI_G6_OG_M1_misf_G3  (endoplasmic reticulum)

2372. PAS chr2-2 0350 GPI G6 OG M1 GPImisfoldII (PAS_chr2-2_0350_ERAD5A)
   H2O + PAS_chr2-2_0350_GPI_G6_OG_M1_misf_G3 => 6-O-2-O-alpha-D-mannosyl-(1-2)-{alpha-D-mannosyl-2-O-((2-aminoethyl)phosphoryl)-(1-2)-alpha-D-mannosyl-(1-6)-2-O-((2-aminoethyl)phosphoryl)-alpha-D-mannosyl-(1-4)-alpha-D-glucosaminyl}-O-inositol-P-ceramide C (C26) + PAS_chr2-2_0350_GPI_G6_OG_M1_misf_G4  (endoplasmic reticulum)

2373. PAS_chr4_0261_GPI_GPI transfer using sugar and lipid dispatched from misfolded GPI protein_GPIR_complex (PAS_chr4_0261_GPIRIB_sec_GPIR_complex)
   6-O-2-O-alpha-D-mannosyl-(1-2)-{alpha-D-mannosyl-2-O-((2-aminoethyl)phosphoryl)-(1-2)-alpha-D-mannosyl-(1-6)-2-O-((2-aminoethyl)phosphoryl)-alpha-D-mannosyl-(1-4)-alpha-D-glucosaminyl}-O-inositol-P-ceramide C (C26) + PAS_chr4_0261 => H2O + PAS_chr4_0261_GPI_G6  (endoplasmic reticulum)

2374. PAS_chr4_0261_GPI_G6_ERNG_NG_OSTC_complex ER N-glycosylation (PAS_chr4_0261_ERNG_NG_sec_OSTC_complex)
   (Glc)3(GlcNAc)2(Man)9(PP-Dol)1 + PAS_chr4_0261_GPI_G6 => Dolichyl phosphate + PAS_chr4_0261_GPI_G6_G3M9  (endoplasmic reticulum)

2375. PAS_chr4_0261_GPI_G6_ERNG_FLI_NG_Cwh41p_complex ER Glycan trimming I (PAS_chr4_0261_ERNG_FLI_NG_sec_Cwh41p_complex)
   H2O + PAS_chr4_0261_GPI_G6_G3M9 => D-Glucose + PAS_chr4_0261_GPI_G6_G2M9  (endoplasmic reticulum)

2376. PAS_chr4_0261_GPI_G6_ERNG_FLII_NG_Rot2p_complex ER Glycan trimming II (PAS_chr4_0261_ERNG_FLII_NG_sec_Rot2p_complex)
   H2O + PAS_chr4_0261_GPI_G6_G2M9 => D-Glucose + PAS_chr4_0261_GPI_G6_G1M9  (endoplasmic reticulum)

2377. PAS_chr4_0261_GPI_G6_ERNG_FLIII_NG_Rot2p_complex ER Glycan trimming III (PAS_chr4_0261_ERNG_FLIII_NG_sec_Rot2p_complex)
   H2O + PAS_chr4_0261_GPI_G6_G1M9 => D-Glucose + PAS_chr4_0261_GPI_G6_M9  (endoplasmic reticulum)

2378. PAS_chr4_0261_GPI_G6_ERNG_FLIV_NG_Mns1p_complex ER demanosylation I (PAS_chr4_0261_ERNG_FLIV_NG_sec_Mns1p_complex)
   H2O + PAS_chr4_0261_GPI_G6_M9 => D-Mannose + PAS_chr4_0261_GPI_G6_M8  (endoplasmic reticulum)

2379. PAS_chr4_0261_GPI_G6_M8_COPII_GPI_ERGL1C_sec_Sec12p_Sar1p_Sec23p_Sec24p_Emp24p_Erp1p_Erp2p_Erv25p_Bos1p_Bet1p_complex Pre budding complex forming for GPI-anchored proteins (PAS_chr4_0261_COPII_GPI_ERGL1C_sec_Sec12p_Sar1p_Sec23p_Sec24p_Emp24p_Erp1p_Erp2p_Erv25p_Bos1p_Bet1p_complex)
   H2O + GTP + PAS_chr4_0261_GPI_G6_M8 => Phosphate + H+ + GDP + PAS_chr4_0261_GPI_G6_M8_GPI_G1_COP  (endoplasmic reticulum)

2380. PAS_chr4_0261_GPI_G6_M8_COPII_GPI_ERGL1C_sec_Sec12p_Sar1p_Shl23p_Lst1p_Emp24p_Erp1p_Erp2p_Erv25p_Bos1p_Bet1p_complex Pre budding complex forming for GPI-anchored proteins (PAS_chr4_0261_COPII_GPI_ERGL1C_sec_Sec12p_Sar1p_Shl23p_Lst1p_Emp24p_Erp1p_Erp2p_Erv25p_Bos1p_Bet1p_complex)
   H2O + GTP + PAS_chr4_0261_GPI_G6_M8 => Phosphate + H+ + GDP + PAS_chr4_0261_GPI_G6_M8_GPI_G1_COP  (endoplasmic reticulum)

2381. PAS chr4 0261 GPI G6 M9 ERAD misfold sec Kar2p complex (PAS_chr4_0261_misfold_ERAD_sec_Kar2p_complex)
   10 ATP + 10 H2O + PAS_chr4_0261_GPI_G6_M9 => 10 ADP + 10 Phosphate + 10 H+ + PAS_chr4_0261_GPI_G6_M9_misf  (endoplasmic reticulum)

2382. PAS chr4 0261 GPI G6 M9 ERAD2B (PAS_chr4_0261_ERAD2B)
   PAS_chr4_0261_GPI_G6_M9_misf => PAS_chr4_0261_GPI_G6_M9_misf_G1  (endoplasmic reticulum)

2383. PAS_chr4_0261_GPI_G6_M9_ER demanosylation_s_ERAD3A_sec_Mns1p_complex (PAS_chr4_0261_ERAD3A_sec_Mns1p_complex)
   H2O + PAS_chr4_0261_GPI_G6_M9_misf_G1 => D-Mannose + PAS_chr4_0261_GPI_G6_M9_misf_G2  (endoplasmic reticulum)

2384. PAS_chr4_0261_GPI_G6_M9_ERNG_FL_NG_Htm1p_Pdi1P complex ER demanosylation (PAS_chr4_0261_ERAD4A_sec_Mnl1p_Pdi1p_complex)
   H2O + PAS_chr4_0261_GPI_G6_M9_misf_G2 => D-Mannose + PAS_chr4_0261_GPI_G6_M9_misf_G3  (endoplasmic reticulum)

2385. PAS chr4 0261 GPI G6 M9 GPImisfoldII (PAS_chr4_0261_ERAD5A)
   H2O + PAS_chr4_0261_GPI_G6_M9_misf_G3 => 6-O-2-O-alpha-D-mannosyl-(1-2)-{alpha-D-mannosyl-2-O-((2-aminoethyl)phosphoryl)-(1-2)-alpha-D-mannosyl-(1-6)-2-O-((2-aminoethyl)phosphoryl)-alpha-D-mannosyl-(1-4)-alpha-D-glucosaminyl}-O-inositol-P-ceramide C (C26) + PAS_chr4_0261_GPI_G6_M9_misf_G4  (endoplasmic reticulum)

2386. dummyER_DSB_GPI_GPI transfer using sugar and lipid dispatched from misfolded GPI protein_GPIR_complex (dummyER_GPIRIB_sec_GPIR_complex)
   0.00866663 6-O-2-O-alpha-D-mannosyl-(1-2)-{alpha-D-mannosyl-2-O-((2-aminoethyl)phosphoryl)-(1-2)-alpha-D-mannosyl-(1-6)-2-O-((2-aminoethyl)phosphoryl)-alpha-D-mannosyl-(1-4)-alpha-D-glucosaminyl}-O-inositol-P-ceramide C (C26) + dummyER_DSB => 0.00866663 H2O + dummyER_DSB_GPI_G6  (endoplasmic reticulum)

2387. dummyER_DSB_GPI_G6_OG_EROG_Pmt2p_Pmt5p_Pmt1p_Pmt6p_Pmt4p_complex ER O-glycosylation (dummyER_OG_EROG_sec_Pmt2p_Pmt5p_Pmt1p_Pmt6p_Pmt4p_complex)
   0.0544877 Dolichyl phosphate D-mannose + dummyER_DSB_GPI_G6 => 0.0544877 Dolichyl phosphate + dummyER_DSB_GPI_G6_OG_M1  (endoplasmic reticulum)

2388. dolichyl-phosphate phosphohydrolase (DOLPHer)
   H2O + Dolichyl phosphate => Phosphate + Dolichol  (endoplasmic reticulum)

2389. Phosphatidylinositol glycan (H6MTer_no_2_rvs)
   Dolichyl phosphate + H+ + G00140 => Dolichyl phosphate D-mannose + G00149  (endoplasmic reticulum)
   Genes: PAS_chr3_0882

2390. Dolichyl-phosphate-mannose--protein mannosyltransferase, endoplasmic reticular (dolpmmer_no_1_fwd)
   Dolichyl phosphate D-mannose => Dolichyl phosphate + H+ + Mannan  (endoplasmic reticulum)
   Genes: PAS_chr2-1_0212

2391. Phosphatidylinositol glycan (H6MTer_no_3_rvs)
   Dolichyl phosphate + H+ + G00140 => Dolichyl phosphate D-mannose + G00149  (endoplasmic reticulum)
   Genes: PAS_chr3_0620

2392. Dolichyl-phosphate-mannose--protein mannosyltransferase, endoplasmic reticular (dolpmmer_no_2_fwd)
   Dolichyl phosphate D-mannose => Dolichyl phosphate + H+ + Mannan  (endoplasmic reticulum)
   Genes: PAS_chr4_0777

2393. Phosphatidylinositol glycan (H6MTer_no_4_rvs)
   Dolichyl phosphate + H+ + G00140 => Dolichyl phosphate D-mannose + G00149  (endoplasmic reticulum)
   Genes: PAS_chr3_0999

2394. Dolichyl-phosphate-mannose--protein mannosyltransferase, endoplasmic reticular (dolpmmer_no_3_fwd)
   Dolichyl phosphate D-mannose => Dolichyl phosphate + H+ + Mannan  (endoplasmic reticulum)
   Genes: PAS_chr2-1_0256

2395. Phosphatidylinositol glycan (H6MTer_no_5_rvs)
   Dolichyl phosphate + H+ + G00140 => Dolichyl phosphate D-mannose + G00149  (endoplasmic reticulum)
   Genes: PAS_chr3_0386

2396. Phosphatidylinositol glycan (BMTer_no_1_fwd)
   Dolichyl phosphate D-mannose + G00148 => Dolichyl phosphate + G00149  (endoplasmic reticulum)
   Genes: PAS_chr3_0929

2397. Phosphatidylinositol glycan (H6MTer_no_6_rvs)
   Dolichyl phosphate + H+ + G00140 => Dolichyl phosphate D-mannose + G00149  (endoplasmic reticulum)
   Genes: PAS_chr2-2_0036

2398. Phosphatidylinositol glycan (BMTer_no_2_fwd)
   Dolichyl phosphate D-mannose + G00148 => Dolichyl phosphate + G00149  (endoplasmic reticulum)
   Genes: PAS_chr3_0882

2399. Phosphatidylinositol glycan (H6MTer_no_7_rvs)
   Dolichyl phosphate + H+ + G00140 => Dolichyl phosphate D-mannose + G00149  (endoplasmic reticulum)
   Genes: PAS_chr2-2_0125

2400. Phosphatidylinositol glycan (BMTer_no_3_fwd)
   Dolichyl phosphate D-mannose + G00148 => Dolichyl phosphate + G00149  (endoplasmic reticulum)
   Genes: PAS_chr3_0620

2401. Phosphatidylinositol glycan (H6MTer_no_8_rvs)
   Dolichyl phosphate + H+ + G00140 => Dolichyl phosphate D-mannose + G00149  (endoplasmic reticulum)
   Genes: PAS_chr2-2_0039

2402. Phosphatidylinositol glycan (BMTer_no_4_fwd)
   Dolichyl phosphate D-mannose + G00148 => Dolichyl phosphate + G00149  (endoplasmic reticulum)
   Genes: PAS_chr3_0999

2403. Phosphatidylinositol glycan (H6MTer_no_9_rvs)
   Dolichyl phosphate + H+ + G00140 => Dolichyl phosphate D-mannose + G00149  (endoplasmic reticulum)
   Genes: PAS_chr4_0471

2404. Phosphatidylinositol glycan (BMTer_no_5_fwd)
   Dolichyl phosphate D-mannose + G00148 => Dolichyl phosphate + G00149  (endoplasmic reticulum)
   Genes: PAS_chr3_0386

2405. Phosphatidylinositol glycan (H6MTer_no_10_rvs)
   Dolichyl phosphate + H+ + G00140 => Dolichyl phosphate D-mannose + G00149  (endoplasmic reticulum)
   Genes: PAS_chr4_0451

2406. Phosphatidylinositol glycan (BMTer_no_6_fwd)
   Dolichyl phosphate D-mannose + G00148 => Dolichyl phosphate + G00149  (endoplasmic reticulum)
   Genes: PAS_chr2-2_0036

2407. Phosphatidylinositol glycan (H6MTer_no_11_rvs)
   Dolichyl phosphate + H+ + G00140 => Dolichyl phosphate D-mannose + G00149  (endoplasmic reticulum)
   Genes: PAS_chr2-1_0549

2408. Phosphatidylinositol glycan (BMTer_no_7_fwd)
   Dolichyl phosphate D-mannose + G00148 => Dolichyl phosphate + G00149  (endoplasmic reticulum)
   Genes: PAS_chr2-2_0125

2409. Phosphatidylinositol glycan (H6MTer_no_12_rvs)
   Dolichyl phosphate + H+ + G00140 => Dolichyl phosphate D-mannose + G00149  (endoplasmic reticulum)
   Genes: PAS_chr4_0450

2410. Phosphatidylinositol glycan (BMTer_no_8_fwd)
   Dolichyl phosphate D-mannose + G00148 => Dolichyl phosphate + G00149  (endoplasmic reticulum)
   Genes: PAS_chr2-2_0039

2411. Phosphatidylinositol glycan (H6MTer_no_13_rvs)
   Dolichyl phosphate + H+ + G00140 => Dolichyl phosphate D-mannose + G00149  (endoplasmic reticulum)
   Genes: PAS_chr1-4_0696

2412. Phosphatidylinositol glycan (BMTer_no_9_fwd)
   Dolichyl phosphate D-mannose + G00148 => Dolichyl phosphate + G00149  (endoplasmic reticulum)
   Genes: PAS_chr4_0471

2413. Phosphatidylinositol glycan (H6MTer_no_14_rvs)
   Dolichyl phosphate + H+ + G00140 => Dolichyl phosphate D-mannose + G00149  (endoplasmic reticulum)
   Genes: PAS_chr1-4_0475

2414. Phosphatidylinositol glycan (BMTer_no_10_fwd)
   Dolichyl phosphate D-mannose + G00148 => Dolichyl phosphate + G00149  (endoplasmic reticulum)
   Genes: PAS_chr4_0451

2415. Phosphatidylinositol glycan (H6MTer_no_15_rvs)
   Dolichyl phosphate + H+ + G00140 => Dolichyl phosphate D-mannose + G00149  (endoplasmic reticulum)
   Genes: PAS_chr1-4_0417

2416. Phosphatidylinositol glycan (BMTer_no_11_fwd)
   Dolichyl phosphate D-mannose + G00148 => Dolichyl phosphate + G00149  (endoplasmic reticulum)
   Genes: PAS_chr2-1_0549

2417. dolichyl-phosphate-mannose-protein mannosyltransferase (OGLYCOS_no_1_rvs)
   Dolichyl phosphate + H+ + (Man)1 (Ser/Thr)1 => Dolichyl phosphate D-mannose  (endoplasmic reticulum)
   Genes: PAS_chr2-1_0256

2418. Phosphatidylinositol glycan (BMTer_no_12_fwd)
   Dolichyl phosphate D-mannose + G00148 => Dolichyl phosphate + G00149  (endoplasmic reticulum)
   Genes: PAS_chr4_0450

2419. dolichyl-phosphate-mannose-protein mannosyltransferase (OGLYCOS_no_2_rvs)
   Dolichyl phosphate + H+ + (Man)1 (Ser/Thr)1 => Dolichyl phosphate D-mannose  (endoplasmic reticulum)
   Genes: PAS_chr2-1_0212

2420. Phosphatidylinositol glycan (BMTer_no_13_fwd)
   Dolichyl phosphate D-mannose + G00148 => Dolichyl phosphate + G00149  (endoplasmic reticulum)
   Genes: PAS_chr1-4_0696

2421. dolichyl-phosphate-mannose-protein mannosyltransferase (OGLYCOS_no_3_rvs)
   Dolichyl phosphate + H+ + (Man)1 (Ser/Thr)1 => Dolichyl phosphate D-mannose  (endoplasmic reticulum)
   Genes: PAS_chr4_0777

2422. Phosphatidylinositol glycan (BMTer_no_14_fwd)
   Dolichyl phosphate D-mannose + G00148 => Dolichyl phosphate + G00149  (endoplasmic reticulum)
   Genes: PAS_chr1-4_0475

2423. dolichyl-phosphate-mannose-protein mannosyltransferase (OGLYCOS_no_4_rvs)
   Dolichyl phosphate + H+ + (Man)1 (Ser/Thr)1 => Dolichyl phosphate D-mannose  (endoplasmic reticulum)
   Genes: PAS_chr1-1_0286

2424. Phosphatidylinositol glycan (BMTer_no_15_fwd)
   Dolichyl phosphate D-mannose + G00148 => Dolichyl phosphate + G00149  (endoplasmic reticulum)
   Genes: PAS_chr1-4_0417

2425. H6 phosphoethanolaminyl transferase, endoplasmic reticulum (H6ET3er_no_1_fwd)
   phosphatidylethanolamine, yeast-specific + G00149 => 1,2-Diacylglycerol, yeast-specific + G13044  (endoplasmic reticulum)
   Genes: PAS_chr1-4_0381

2426. H6 phosphoethanolaminyl transferase, endoplasmic reticulum (H6ET3er_no_2_fwd)
   phosphatidylethanolamine, yeast-specific + G00149 => 1,2-Diacylglycerol, yeast-specific + G13044  (endoplasmic reticulum)
   Genes: PAS_chr4_0652

2427. Phosphatidylinositol glycan (H6MTer_no_1_fwd)
   Dolichyl phosphate D-mannose + G00149 => Dolichyl phosphate + H+ + G00140  (endoplasmic reticulum)
   Genes: PAS_chr3_0929

2428. M4C phosphoethanolaminyl transferase, endoplasmic reticulum (M4CET3er_no_1_fwd)
   phosphatidylethanolamine, yeast-specific + G00140 => 1,2-Diacylglycerol, yeast-specific + (GlcN)1 (Ino(acyl)-P)1 (Man)4 (EtN)2 (P)2  (endoplasmic reticulum)
   Genes: PAS_chr1-4_0381

2429. Phosphatidylinositol glycan (H6MTer_no_2_fwd)
   Dolichyl phosphate D-mannose + G00149 => Dolichyl phosphate + H+ + G00140  (endoplasmic reticulum)
   Genes: PAS_chr3_0882

2430. Phosphatidylinositol glycan (H6MTer_no_3_fwd)
   Dolichyl phosphate D-mannose + G00149 => Dolichyl phosphate + H+ + G00140  (endoplasmic reticulum)
   Genes: PAS_chr3_0620

2431. Phosphatidylinositol glycan (H6MTer_no_4_fwd)
   Dolichyl phosphate D-mannose + G00149 => Dolichyl phosphate + H+ + G00140  (endoplasmic reticulum)
   Genes: PAS_chr3_0999

2432. Phosphatidylinositol glycan (H6MTer_no_5_fwd)
   Dolichyl phosphate D-mannose + G00149 => Dolichyl phosphate + H+ + G00140  (endoplasmic reticulum)
   Genes: PAS_chr3_0386

2433. Phosphatidylinositol glycan (H6MTer_no_6_fwd)
   Dolichyl phosphate D-mannose + G00149 => Dolichyl phosphate + H+ + G00140  (endoplasmic reticulum)
   Genes: PAS_chr2-2_0036

2434. Phosphatidylinositol glycan (H6MTer_no_7_fwd)
   Dolichyl phosphate D-mannose + G00149 => Dolichyl phosphate + H+ + G00140  (endoplasmic reticulum)
   Genes: PAS_chr2-2_0125

2435. Phosphatidylinositol glycan (H6MTer_no_8_fwd)
   Dolichyl phosphate D-mannose + G00149 => Dolichyl phosphate + H+ + G00140  (endoplasmic reticulum)
   Genes: PAS_chr2-2_0039

2436. Phosphatidylinositol glycan (H6MTer_no_9_fwd)
   Dolichyl phosphate D-mannose + G00149 => Dolichyl phosphate + H+ + G00140  (endoplasmic reticulum)
   Genes: PAS_chr4_0471

2437. Phosphatidylinositol glycan (H6MTer_no_10_fwd)
   Dolichyl phosphate D-mannose + G00149 => Dolichyl phosphate + H+ + G00140  (endoplasmic reticulum)
   Genes: PAS_chr4_0451

2438. Phosphatidylinositol glycan (H6MTer_no_11_fwd)
   Dolichyl phosphate D-mannose + G00149 => Dolichyl phosphate + H+ + G00140  (endoplasmic reticulum)
   Genes: PAS_chr2-1_0549

2439. Phosphatidylinositol glycan (H6MTer_no_12_fwd)
   Dolichyl phosphate D-mannose + G00149 => Dolichyl phosphate + H+ + G00140  (endoplasmic reticulum)
   Genes: PAS_chr4_0450

2440. Phosphatidylinositol glycan (H6MTer_no_13_fwd)
   Dolichyl phosphate D-mannose + G00149 => Dolichyl phosphate + H+ + G00140  (endoplasmic reticulum)
   Genes: PAS_chr1-4_0696

2441. Phosphatidylinositol glycan (H6MTer_no_14_fwd)
   Dolichyl phosphate D-mannose + G00149 => Dolichyl phosphate + H+ + G00140  (endoplasmic reticulum)
   Genes: PAS_chr1-4_0475

2442. Phosphatidylinositol glycan (H6MTer_no_15_fwd)
   Dolichyl phosphate D-mannose + G00149 => Dolichyl phosphate + H+ + G00140  (endoplasmic reticulum)
   Genes: PAS_chr1-4_0417

2443. ALG3 (DOLPMT1_no_1_fwd)
   Dolichyl phosphate D-mannose + (alpha-D-Mannosyl)4-beta-D-mannosyl-diacetylchitobiosyldiphosphodolichol => Dolichyl phosphate + H+ + (GlcNAc)2(Man)6(PP-Dol)1  (endoplasmic reticulum)
   Genes: PAS_chr4_0712

2444. ALG9 (DOLPMT2_no_1_fwd)
   Dolichyl phosphate D-mannose + (GlcNAc)2(Man)6(PP-Dol)1 => Dolichyl phosphate + H+ + (GlcNAc)2(Man)7(PP-Dol)1  (endoplasmic reticulum)
   Genes: PAS_chr2-2_0036

2445. ALG12 (DOLPMT3_no_1_fwd)
   Dolichyl phosphate D-mannose + (GlcNAc)2(Man)7(PP-Dol)1 => Dolichyl phosphate + H+ + (GlcNAc)2(Man)8(PP-Dol)1  (endoplasmic reticulum)
   Genes: PAS_chr4_0544

2446. ALG9 (DOLPMT4_no_1_fwd)
   Dolichyl phosphate D-mannose + (GlcNAc)2(Man)8(PP-Dol)1 => Dolichyl phosphate + H+ + (GlcNAc)2(Man)9(PP-Dol)1  (endoplasmic reticulum)
   Genes: PAS_chr2-2_0036

2447. ALG6 (DOLPGT1_no_1_fwd)
   Dolichyl beta-D-glucosyl phosphate + (GlcNAc)2(Man)9(PP-Dol)1 => Dolichyl phosphate + H+ + (Glc)1(GlcNAc)2(Man)9(PP-Dol)1  (endoplasmic reticulum)
   Genes: PAS_chr2-1_0549

2448. ALG8 (DOLPGT2_no_1_fwd)
   Dolichyl beta-D-glucosyl phosphate + (Glc)1(GlcNAc)2(Man)9(PP-Dol)1 => Dolichyl phosphate + H+ + (Glc)2(GlcNAc)2(Man)9(PP-Dol)1  (endoplasmic reticulum)
   Genes: PAS_chr3_0999

2449. ALG10 (DOLPGT3_no_1_fwd)
   Dolichyl beta-D-glucosyl phosphate + (Glc)2(GlcNAc)2(Man)9(PP-Dol)1 => Dolichyl phosphate + H+ + (Glc)3(GlcNAc)2(Man)9(PP-Dol)1  (endoplasmic reticulum)
   Genes: PAS_chr1-4_0475

2450. STT (DOLASNT_no_1_fwd)
   (Glc)3(GlcNAc)2(Man)9(PP-Dol)1 => Dolichyl diphosphate + (Glc)3(GlcNAc)2(Man)9(Asn)1  (endoplasmic reticulum)
   Genes: PAS_chr1-4_0685 and PAS_chr2-1_0423 and PAS_chr1-3_0248 and PAS_chr2-2_0346 and PAS_chr3_0741 and PAS_chr3_1142 and PAS_chr4_0610

2451. Dolichyl-diphosphate phosphohydrolase (DOLPPP_no_1_fwd)
   H2O + Dolichyl diphosphate => Phosphate + Dolichyl phosphate + H+  (endoplasmic reticulum)
   Genes: PAS_chr4_0264

2452. mannosyl-oligosaccharide glucosidase, endoplasmic reticulum (MG1er_no_1_fwd)
   H2O + (Glc)3(GlcNAc)2(Man)9(Asn)1 => D-Glucose + (Glc)2(GlcNAc)2(Man)9(Asn)1  (endoplasmic reticulum)
   Genes: PAS_chr1-1_0215

2453. mannosyl-oligosaccharide glucosidase, endoplasmic reticulum (MG2er_no_1_fwd)
   H2O + (Glc)2(GlcNAc)2(Man)9(Asn)1 => D-Glucose + (Glc)1(GlcNAc)2(Man)9(Asn)1  (endoplasmic reticulum)
   Genes: PAS_chr2-1_0778

2454. mannosyl-oligosaccharide glucosidase, endoplasmic reticulum (MG3er_no_1_fwd)
   H2O + (Glc)1(GlcNAc)2(Man)9(Asn)1 => D-Glucose + (GlcNAc)2(Man)9(Asn)1  (endoplasmic reticulum)
   Genes: PAS_chr2-1_0778

2455. mannosyl-oligosaccharide 1,2-alpha-mannosidase, endoplasmic reticulum (MM8Ber_no_1_fwd)
   H2O + (GlcNAc)2(Man)9(Asn)1 => D-Mannose + G10694  (endoplasmic reticulum)
   Genes: PAS_chr2-1_0753

2456. mannosyl-oligosaccharide 1,2-alpha-mannosidase, endoplasmic reticulum (MM8Ber_no_2_fwd)
   H2O + (GlcNAc)2(Man)9(Asn)1 => D-Mannose + G10694  (endoplasmic reticulum)
   Genes: PAS_chr3_0891

2457. PAS_FragB_0040_OG_M1_ERNG_NG_OSTC_complex ER N-glycosylation (PAS_FragB_0040_ERNG_NG_sec_OSTC_complex)
   (Glc)3(GlcNAc)2(Man)9(PP-Dol)1 + PAS_FragB_0040_OG_M1 => Dolichyl phosphate + PAS_FragB_0040_OG_M1_G3M9  (endoplasmic reticulum)

2458. PAS_FragB_0040_OG_M1_ERNG_FLI_NG_Cwh41p_complex ER Glycan trimming I (PAS_FragB_0040_ERNG_FLI_NG_sec_Cwh41p_complex)
   H2O + PAS_FragB_0040_OG_M1_G3M9 => D-Glucose + PAS_FragB_0040_OG_M1_G2M9  (endoplasmic reticulum)

2459. PAS_FragB_0040_OG_M1_ERNG_FLII_NG_Rot2p_complex ER Glycan trimming II (PAS_FragB_0040_ERNG_FLII_NG_sec_Rot2p_complex)
   H2O + PAS_FragB_0040_OG_M1_G2M9 => D-Glucose + PAS_FragB_0040_OG_M1_G1M9  (endoplasmic reticulum)

2460. PAS_FragB_0040_OG_M1_ERNG_FLIII_NG_Rot2p_complex ER Glycan trimming III (PAS_FragB_0040_ERNG_FLIII_NG_sec_Rot2p_complex)
   H2O + PAS_FragB_0040_OG_M1_G1M9 => D-Glucose + PAS_FragB_0040_OG_M1_M9  (endoplasmic reticulum)

2461. PAS_FragB_0040_OG_M1_ERNG_FLIV_NG_Mns1p_complex ER demanosylation I (PAS_FragB_0040_ERNG_FLIV_NG_sec_Mns1p_complex)
   H2O + PAS_FragB_0040_OG_M1_M9 => D-Mannose + PAS_FragB_0040_OG_M1_M8  (endoplasmic reticulum)

2462. PAS_FragB_0040_OG_M1_M8_s_COPII_normal_ERGL1A_sec_Sec12p_Sar1p_Sec23p_Sec24p_Erv29p_Bet1p_Bos1p_complex Pre budding complex forming for soluble proteins (PAS_FragB_0040_COPII_normal_ERGL1A_sec_Sec12p_Sar1p_Sec23p_Sec24p_Erv29p_Bet1p_Bos1p_complex)
   H2O + GTP + PAS_FragB_0040_OG_M1_M8 => Phosphate + H+ + GDP + PAS_FragB_0040_OG_M1_M8_COP_coated  (endoplasmic reticulum)